Pyrimidine metabolism in an organism or community that the file does not name
Subsystem of 638 (emmaatlls/git_repository_emma), a genome-scale metabolic model of an organism or community that the file does not name. It holds 3 reactions and 3 genes.
The model file names no subsystems; reactions are grouped by the subsystem or pathway that their identifiers have in BiGG, VMH, KEGG or MetaCyc, so a group may be only a fragment of its pathway.

- CTP + H2O + H+ -> Ammonium + UTP in the cytosol. DCTP deaminase (EC 3.5.4.13), encoded by PIEJJB_01933. Rhea 30335, 30336; KEGG R00568; MetaNetX MNXR97202.
- 5,6-dihydrouracil + H2O -> N-Carbamoyl-beta-alanine + H+ in the cytosol. Dihydropyrimidinase (EC 3.5.2.2), encoded by PIEJJB_03680. Rhea 16121, 16122; KEGG R02269; MetaNetX MNXR97432.
- N-Carbamoyl-beta-alanine + H2O + 2 H+ -> Beta-Alanine + CO2 + Ammonium in the cytosol. Beta-ureidopropionase (EC 3.5.1.6), encoded by PIEJJB_01098. Rhea 11184, 11185; KEGG R00905; MetaNetX MNXR96347.

Genes: PIEJJB_01098, PIEJJB_01933, PIEJJB_03680